One subsystem of iDR741 (mbglab/DR_3C_analysis), a genome-scale metabolic model of an organism or community that the file does not name: 12 reactions and 10 genes.
The model file names no subsystems; reactions are grouped by the subsystem or pathway that their identifiers have in BiGG, VMH, KEGG or MetaCyc, so a group may be only a fragment of its pathway.

1. NAD(P) transhydrogenase, EC 1.6.1.1
   2 H+ [extracellular space] + NADP [cytosol] + NADH [cytosol] <=> 2 H+ [cytosol] + NAD [cytosol] + NADPH [cytosol]

2. succinate dehyrdogenase
   FADH2 + Ubiquinone-8 => FAD + H+ + Ubiquinol-8  (cytosol)
   Genes: DR_RS04925

3. quinone reductase, EC 1.6.5.3, 1.6.5.2
   NADH + H+ + 2-Demethylmenaquinone 8 => NAD + 2-Demethylmenaquinol 8  (cytosol)
   Genes: DR_RS05120 and DR_RS04910

4. lactate oxidation, EC 1.1.2.3
   L-Lactate + Ubiquinone-8 => Pyruvate + Ubiquinol-8  (cytosol)
   Genes: DR_RS12160

5. cytochrome oxidase bo3 (ubiquinol-8: 2.5 protons)
   0.5 O2 [cytosol] + 2.5 H+ [cytosol] + Ubiquinol-8 [cytosol] => H2O [cytosol] + 2.5 H+ [extracellular space] + Ubiquinone-8 [cytosol]
   Genes: (DR_RS02255 and DR_RS02250) or DR_RS04930

6. NADH dehydrogenase (demethylmenaquinone-8 & 2.8 protons), EC 1.6.5.3
   NADH [cytosol] + 3.8 H+ [cytosol] + 2-Demethylmenaquinone 8 [cytosol] => NAD [cytosol] + 2.8 H+ [extracellular space] + 2-Demethylmenaquinol 8 [cytosol]
   Genes: DR_RS03765

7. polyphosphate kinase, EC 2.7.4.1
   ATP + PPi + H+ <=> ADP + Triphosphate  (cytosol)
   Genes: DR_RS09935

8. NADH dehydrogenase (menaquinone-8 & 0 protons), EC 1.6.5.3
   NADH + H+ + Menaquinone 8 => NAD + Menaquinol 8  (cytosol)
   Genes: DR_RS05120 and DR_RS04910

9. cytochrome oxidase bd (menaquinol-8: 2 protons) (periplasm)
   0.5 O2 [cytosol] + 2 H+ [cytosol] + Menaquinol 8 [cytosol] => H2O [cytosol] + 2 H+ [extracellular space] + Menaquinone 8 [cytosol]
   Genes: DR_RS04930 or DR_RS02255 or DR_RS02250

10. glycerol-3-phosphate dehydrogenase (menaquinone-8), EC 1.1.99.5
   Glycerol-3-phosphate + Menaquinone 8 => Glycerone-phosphate + Menaquinol 8  (cytosol)
   Genes: DR_RS05255

11. L-Lactate dehydrogenase (menaquinone), EC 1.1.2.3
   L-Lactate + Menaquinone 8 => Pyruvate + Menaquinol 8  (cytosol)
   Genes: DR_RS12160

12. NADH dehydrogenase (menaquinone-8 & 2 protons), EC 1.6.5.3
   NADH [cytosol] + 3 H+ [cytosol] + Menaquinone 8 [cytosol] => NAD [cytosol] + 2 H+ [extracellular space] + Menaquinol 8 [cytosol]
   Genes: DR_RS03765

Genes: DR_RS04925, DR_RS05120, DR_RS04910, DR_RS12160, DR_RS05255, DR_RS02255, DR_RS02250, DR_RS04930, DR_RS03765, DR_RS09935

Subsystem: Oxidative Phosphorylation